Pathway: Glycerophospholipid metabolism - Azospirillum brasilense Sp 7
KEGG pathway abf00564
Organism: Azospirillum brasilense Sp 7 (Prokaryotes > Bacteria > Alphaproteobacteria > Azospirillum)
Projected from a reference pathway through KEGG orthologs, so not all of it need apply to this organism.
Class: Metabolism > Lipid metabolism

[Phosphatidylcholine (PC) biosynthesis, PE => PC (module M00091, complete in this genome)]
1) Phosphatidylethanolamine => Phosphatidyl-N-methylethanolamine. S-Adenosyl-L-methionine + Phosphatidylethanolamine <=> S-Adenosyl-L-homocysteine + Phosphatidyl-N-methylethanolamine (R02056, EC 2.1.1.17). Catalysed by phosphatidylethanolamine/phosphatidyl-N-methylethanolamine N-methyltransferase: AMK58_15925, AMK58_23990.
2) Phosphatidyl-N-methylethanolamine => Phosphatidyl-N-dimethylethanolamine. S-Adenosyl-L-methionine + Phosphatidyl-N-methylethanolamine <=> S-Adenosyl-L-homocysteine + Phosphatidyl-N-dimethylethanolamine (R03424, EC 2.1.1.71). Catalysed by phosphatidylethanolamine/phosphatidyl-N-methylethanolamine N-methyltransferase: AMK58_15925, AMK58_23990.
3) Phosphatidyl-N-dimethylethanolamine => Phosphatidylcholine. S-Adenosyl-L-methionine + Phosphatidyl-N-dimethylethanolamine <=> S-Adenosyl-L-homocysteine + Phosphatidylcholine (R01320, EC 2.1.1.71). Catalysed by phosphatidylethanolamine/phosphatidyl-N-methylethanolamine N-methyltransferase: AMK58_15925, AMK58_23990.

[Phosphatidylethanolamine (PE) biosynthesis, PA => PS => PE (module M00093, complete in this genome)]
1) Phosphatidate => CDP-diacylglycerol. CTP + Phosphatidate <=> Diphosphate + CDP-diacylglycerol (R01799, EC 2.7.7.41). Catalysed by phosphatidate cytidylyltransferase: AMK58_06280.
2) CDP-diacylglycerol => Phosphatidylserine. CDP-diacylglycerol + L-Serine <=> CMP + Phosphatidylserine (R01800, EC 2.7.8.8). Catalysed by CDP-diacylglycerol---serine O-phosphatidyltransferase: AMK58_09890.
3) Phosphatidylserine => Phosphatidylethanolamine. Phosphatidylserine <=> Phosphatidylethanolamine + CO2 (R02055, EC 4.1.1.65). Catalysed by phosphatidylserine decarboxylase: AMK58_09895.

[Further reactions]
- Phosphatidylcholine => Phosphatidate. Phosphatidylcholine + H2O <=> Phosphatidate + Choline (R01310, EC 3.1.4.4). Catalysed by phospholipase D1/2: AMK58_13190.
- 1,2-Diacyl-sn-glycerol => Phosphatidate. ATP + 1,2-Diacyl-sn-glycerol <=> ADP + Phosphatidate (R02240, EC 2.7.1.107). Catalysed by diacylglycerol kinase (ATP): AMK58_10805.
- Phosphatidylcholine => 2-Acyl-sn-glycero-3-phosphocholine. Phosphatidylcholine + H2O <=> 2-Acyl-sn-glycero-3-phosphocholine + Fatty acid (R01316, EC 3.1.1.32). Catalysed by cGAMP-activated phospholipase: AMK58_02840.
- sn-Glycero-3-phosphocholine => sn-Glycerol 3-phosphate + Choline. sn-Glycero-3-phosphocholine + H2O <=> Choline + sn-Glycerol 3-phosphate (R01030, EC 3.1.4.46). Catalysed by glycerophosphoryl diester phosphodiesterase: AMK58_00805.
- sn-Glycerol 3-phosphate <=> Glycerone phosphate. sn-Glycerol 3-phosphate + NAD+ <=> Glycerone phosphate + NADH + H+ (R00842, EC 1.1.1.94). Catalysed by glycerol-3-phosphate dehydrogenase (NAD(P)+): AMK58_02045.
- 1-Acyl-sn-glycerol 3-phosphate => Phosphatidate. Phosphatidate + CoA <=> 1-Acyl-sn-glycerol 3-phosphate + Acyl-CoA (R02241, EC 2.3.1.51). Catalysed by 1-acyl-sn-glycerol-3-phosphate acyltransferase: AMK58_19710.
- sn-Glycerol 3-phosphate <=> Glycerone phosphate. sn-Glycerol 3-phosphate + NADP+ <=> Glycerone phosphate + NADPH + H+ (R00844, EC 1.1.1.94). Catalysed by glycerol-3-phosphate dehydrogenase (NAD(P)+): AMK58_02045.
- sn-Glycerol 3-phosphate <=> Glycerone phosphate. sn-Glycerol 3-phosphate + FAD <=> Glycerone phosphate + FADH2 (R00848, EC 1.1.5.3). Catalysed by glycerol-3-phosphate dehydrogenase: AMK58_23720.
- sn-Glycerol 3-phosphate => 1-Acyl-sn-glycerol 3-phosphate. Acyl phosphate + sn-Glycerol 3-phosphate <=> 1-Acyl-sn-glycerol 3-phosphate + Orthophosphate (R12241, EC 2.3.1.275). Catalysed by acyl phosphate:glycerol-3-phosphate acyltransferase: AMK58_19080.
- Phosphatidylserine => 2-Acyl-sn-glycero-3-phosphoserine. Phosphatidylserine + H2O <=> 2-Acyl-sn-glycero-3-phosphoserine + Fatty acid (R04034, EC 3.1.1.32). Catalysed by cGAMP-activated phospholipase: AMK58_02840.
- Phosphatidylethanolamine => Phosphatidate. Phosphatidylethanolamine + H2O <=> Ethanolamine + Phosphatidate (R02051, EC 3.1.4.4). Catalysed by phospholipase D1/2: AMK58_13190.
- sn-Glycero-3-phosphoethanolamine => Ethanolamine + sn-Glycerol 3-phosphate. sn-Glycero-3-phosphoethanolamine + H2O <=> Ethanolamine + sn-Glycerol 3-phosphate (R01470, EC 3.1.4.46). Catalysed by glycerophosphoryl diester phosphodiesterase: AMK58_00805.
- Phosphatidylethanolamine => 2-Acyl-sn-glycero-3-phosphoethanolamine. Phosphatidylethanolamine + H2O <=> 2-Acyl-sn-glycero-3-phosphoethanolamine + Fatty acid (R02054, EC 3.1.1.32). Catalysed by cGAMP-activated phospholipase: AMK58_02840.
- 2-Acyl-sn-glycero-3-phosphoethanolamine => Phosphatidylethanolamine. Acyl-[acyl-carrier protein] + 2-Acyl-sn-glycero-3-phosphoethanolamine <=> Acyl-carrier protein + Phosphatidylethanolamine (R04864, EC 2.3.1.40). Catalysed by acyl-[acyl-carrier-protein]-phospholipid O-acyltransferase / long-chain-fatty-acid--[acyl-carrier-protein] ligase: AMK58_23895.
- CDP-diacylglycerol => Phosphatidylglycerophosphate. CDP-diacylglycerol + sn-Glycerol 3-phosphate <=> CMP + Phosphatidylglycerophosphate (R01801, EC 2.7.8.5). Catalysed by CDP-diacylglycerol---glycerol-3-phosphate 3-phosphatidyltransferase: AMK58_07955.
- CDP-diacylglycerol + Phosphatidylglycerol => Cardiolipin. Phosphatidylglycerol + CDP-diacylglycerol <=> Cardiolipin + CMP (R02030, EC 2.7.8.41). Catalysed by cardiolipin synthase (CMP-forming): AMK58_15965.
- CDP-diacylglycerol => Phosphatidylcholine. CDP-diacylglycerol + Choline <=> CMP + Phosphatidylcholine (R05794, EC 2.7.8.24). Catalysed by phosphatidylcholine synthase: AMK58_04820.

[Other genes on the map]
- AMK58_10925: lysophospholipase [K01048; EC 3.1.1.5]
- AMK58_01145: haloacid dehalogenase

[Modules complete in this genome]
- Phosphatidylcholine (PC) biosynthesis, PE => PC (M00091)
- Phosphatidylethanolamine (PE) biosynthesis, PA => PS => PE (M00093)
